17453 (SBRG/Pseudomonas_putida_GEMs): Cysteine Metabolism
Organism: an organism or community that the file does not name
12 reactions and 19 genes.
The model file names no subsystems; reactions are grouped by the subsystem or pathway that their identifiers have in BiGG, VMH, KEGG or MetaCyc, so a group may be only a fragment of its pathway.

- Adenosine 5'-phosphosulfate + ATP → ADP + H+ + 3'-Phosphoadenylyl sulfate in the cytosol. adenylyl sulfate kinase (EC 2.7.1.25), encoded by PP_1303 and PP_1304.
- 3'-Phosphoadenylyl sulfate + Reduced thioredoxin → 2 H+ + Adenosine 3',5'-bisphosphate + Sulfite + Oxidized thioredoxin in the cytosol. phosphoadenylyl sulfate reductase thioredoxin (EC 1.8.4.8), encoded by (PP_2328 and PP_0510) or (PP_2328 and PP_5069) or (PP_2328 and PP_5215).
- H2O + Adenosine 3',5'-bisphosphate → AMP + Phosphate in the cytosol. 3 5 bisphosphate nucleotidase (EC 3.1.3.7), encoded by 12633_00284.
- 2 Reduced glutathione + S-Sulfo-L-cysteine ⇌ L-Cysteine + Oxidized glutathione + H+ + Sulfite in the cytosol. S sulfo L cysteine sulfite lyase, no gene assigned.
- L-Cysteine + H2O → Hydrogen sulfide + Ammonium + Pyruvate in the cytosol. Cysteine Desulfhydrase (EC 4.1.99.1), no gene assigned. MetaNetX MNXR96995.
- O-Acetyl-L-serine + Hydrogen sulfide → Acetate + L-Cysteine + H+ in the cytosol. cysteine synthase (EC 2.5.1.47, 2.5.1.65), encoded by PP_1654 or 12633_04129. MetaNetX MNXR97009.
- 5 H+ + 3 Nicotinamide adenine dinucleotide phosphate - reduced + Sulfite → 3 H2O + Hydrogen sulfide + 3 Nicotinamide adenine dinucleotide phosphate in the cytosol. sulfite reductase NADPH2 (EC 1.8.2.2), encoded by (PP_2371 and PP_0860) or 12633_00924. MetaNetX MNXR104651.
- Glutaredoxin (reduced) + 3'-Phosphoadenylyl sulfate → Glutaredoxin (oxidized) + 2 H+ + Adenosine 3',5'-bisphosphate + Sulfite in the cytosol. phosphoadenylyl sulfate reductase glutaredoxin (EC 1.8.4.8), encoded by PP_2328 and PP_5054.
- Cys Gly + H2O → L-Cysteine + Glycine in the cytosol. alanyl aminopeptidase cys gly (EC 3.4.11.2), encoded by PP_2017 or PP_0980.
- 3-Sulfino-L-alanine + 2 H+ → L-Alanine + Sulfur dioxide in the cytosol. L cysteine sulfinic acid desulfurase (EC 4.1.1.12), encoded by PP_1529.
- Acetyl-CoA + L-Serine ⇌ O-Acetyl-L-serine + Coenzyme A in the cytosol. serine O acetyltransferase (EC 2.3.1.30), encoded by PP_0228 or 12633_00903 or 12633_02846. MetaNetX MNXR104333.
- O-Acetyl-L-serine + Thiosulfate → Acetate + S-Sulfo-L-cysteine in the cytosol. cysteine synthase S sulfo L cysteine (EC 2.5.1.47), encoded by PP_1654.

Genes: PP_1303, PP_1304, PP_2017, PP_0980, 12633_00284, PP_1654, 12633_04129, PP_1529, PP_2328, PP_0510, PP_5069, PP_5215, PP_5054, PP_0228, 12633_00903, 12633_02846, PP_2371, PP_0860, 12633_00924